Sphingolipid metabolism in Homo sapiens
Subsystem of blankName (saracardoso/Metabolic_Models), a genome-scale metabolic model of Homo sapiens. It holds 120 reactions and 134 genes.

1. MAR00738, EC 2.3.1.50
   H+ + palmitoyl-CoA + serine -> 3-dehydrosphinganine + CO2 + CoA  (cytosol)
   Genes: SPTLC1 and SPTLC2 and SPTLC3
   Evidence: PMID 17023427, 9363775, 17331073, 11242114, 10722674, 12704216, 1317856
   KEGG R01281; MetaNetX MNXR104347

2. MAR00741, EC 1.1.1.102
   3-dehydrosphinganine + H+ + NADPH -> NADP+ + sphinganine  (cytosol)
   Genes: KDSR
   Evidence: PMID 15328338, 1317856
   Rhea 22642, 22640; KEGG R02978; MetaNetX MNXR94866

3. MAR00744, EC 2.7.1.91
   ATP + sphinganine -> ADP + H+ + sphinganine-1-phosphate  (cytosol)
   Genes: SPHK2 or DBP or SPHK1
   Evidence: PMID 10947957, 10751414, 10802064, 11410609, 2061324
   KEGG R02976; MetaNetX MNXR104439 Closed in the default model.

4. MAR00746, EC 3.1.3.4
   H2O + sphinganine-1-phosphate -> Pi + sphinganine  (cytosol)
   Genes: PLPP1 or LPIN2 or LPIN3 or LPIN1 or PLPP2 or PLPP3
   Evidence: PMID 12411432, 12815058, 7575445
   KEGG R06520; MetaNetX MNXR104280 Closed in the default model.

5. MAR00750, EC 2.3.1.24
   sphinganine + acyl-CoA pool -> CoA + dihydroceramide pool + H+  (cytosol)
   Genes: CERS4 or CERS5 or CERS2 or CERS3 or CERS6 or CERS1
   Evidence: PMID 16793762, 16100120, 18165233, 1317856, 9655376 Closed in the default model.

6. MAR00753, EC 3.5.1.23
   dihydroceramide pool + H2O <-> sphinganine + fatty acid pool  (cytosol)
   Genes: ACER3 or ASAH1 or ACER1 or ACER2 or ASAH2
   Evidence: PMID 12133002, 4475632, 5810070
   KEGG R06518

7. MAR00754, EC 1.14.-.-
   dihydroceramide pool + H+ + NADPH + O2 -> ceramide pool + 2 H2O + NADP+  (cytosol)
   Genes: DEGS1 or DEGS2
   Evidence: PMID 11937514, 9188692, 16137923, 9312549, 9677340, 8449895, 10880336, 10722759, 11937514, 8449895, 11937514, 10722759, 11937514, 8449895, 10880336, 10722759, 10880336
   MetaNetX MNXR103716 Closed in the default model.

8. MAR00736, EC 2.7.8.27
   ceramide pool + PC-LD pool -> 1,2-diacylglycerol-LD-PC pool + SM pool  (cytosol)
   Genes: SGMS2 or SGMS1
   Evidence: PMID 17449912, 14685263, 19233134, 4339164, 4817756, 17982138
   KEGG R08969; MetaNetX MNXR124952 Closed in the default model.

9. MAR00795, EC 3.1.4.12
   H2O + SM pool -> ceramide pool + H+ + phosphocholine  (cytosol)
   Genes: SMPD3 or SMPD2 or SMPD4 or SMPD1 or ENPP7
   Evidence: PMID 10823942, 12885774, 37279
   KEGG R02541; MetaNetX MNXR124176 Closed in the default model.

10. MAR00758, EC 2.3.1.24
   ceramide pool + CoA + H+ -> sphingosine + acyl-CoA pool  (cytosol)
   Genes: CERS4 or CERS5 or CERS2 or CERS3 or CERS6 or CERS1
   Evidence: PMID 17713573, 1317856, 9655376
   KEGG R01496

11. MAR00773, EC 2.7.1.91
   ATP + sphingosine -> ADP + H+ + sphingosine-1-phosphate  (cytosol)
   Genes: SPHK2 or DBP or SPHK1
   Evidence: PMID 10947957, 10751414, 10802064, 11410609, 2061324
   KEGG R01926; MetaNetX MNXR104485, MNXR107234 Closed in the default model.

12. MAR00775, EC 3.1.3.4
   H2O + sphingosine-1-phosphate -> Pi + sphingosine  (cytosol)
   Genes: PLPP1 or LPIN2 or LPIN3 or LPIN1 or PLPP2 or PLPP3
   Evidence: PMID 9705349
   KEGG R06521; MetaNetX MNXR124367 Closed in the default model.

13. MAR00779, EC 4.1.2.27
   sphingosine-1-phosphate -> ethanolamine-phosphate + hexadecenal  (cytosol)
   Genes: SGPL1
   Evidence: PMID 18558101, 11018465, 2061324, 5432798
   KEGG R06516; MetaNetX MNXR104367, MNXR110314

14. MAR00748, EC 4.1.2.27
   ethanolamine-phosphate + hexadecanal -> sphinganine-1-phosphate  (cytosol)
   Genes: SGPL1
   Evidence: PMID 8558101, 11018465, 2061324, 5432798
   KEGG R02464; MetaNetX MNXR104365

15. MAR00781, EC 1.3.1.27
   H+ + hexadecenal + NADPH -> hexadecanal + NADP+  (cytosol)
   KEGG R02463; MetaNetX MNXR105474, MNXR107525

16. MAR00760, EC 2.7.1.138
   ATP + ceramide pool -> ADP + ceramide-1P pool + H+  (cytosol)
   Genes: CERK
   Evidence: PMID 11956206
   KEGG R01495; MetaNetX MNXR124175

17. MAR00767, EC 3.1.3.4
   ceramide-1P pool + H2O -> ceramide pool + Pi  (cytosol)
   Genes: PLPP1 or LPIN2 or PLPPR2 or PLPPR4 or PLPPR3 or LPIN3 or LPIN1 or PLPP2 or PLPP5 or PLPP3 or PLPP4
   Evidence: PMID 8403799
   KEGG R06522

18. MAR00761, EC 2.4.1.80
   ceramide pool + UDP-glucose -> glucosylceramide pool + H+ + UDP  (cytosol)
   Genes: UGCG
   Evidence: PMID 10856719
   KEGG R01497 Closed in the default model.

19. MAR00762, EC 3.2.1.45
   glucosylceramide pool + H2O -> ceramide pool + glucose  (cytosol)
   Genes: GBA2 or GBA1 or GBA3
   Evidence: PMID 12133002, 4475632, 5810070
   KEGG R01498; MetaNetX MNXR124211

20. Ceramide Diffusion
   ceramide pool [extracellular] <-> ceramide pool [cytosol]

21. MAR08245
   H2O + SM pool -> sphingosylphosphorylcholine + fatty acid pool  (cytosol)
   MetaNetX MNXR104486 Closed in the default model.

22. MAR08246, EC 3.1.4.12
   H2O + sphingosylphosphorylcholine -> H+ + phosphocholine + sphingosine  (cytosol)
   Genes: SMPD3 or SMPD2 or SMPD4 or SMPD1 or ENPP7
   MetaNetX MNXR104451 Closed in the default model.

23. MAR08219
   dihydroceramide pool + NADP+ -> ceramide pool + H+ + NADPH  (cytosol)
   Genes: DEGS1 or DEGS2
   MetaNetX MNXR97396 Closed in the default model.

24. MAR08220
   dihydroceramide pool + FAD -> ceramide pool + FADH2  (cytosol)
   Genes: DEGS1 or DEGS2
   MetaNetX MNXR97397

25. RE2675C
   dihydroceramide pool + H+ + NADH + O2 -> ceramide pool + 2 H2O + NAD+  (cytosol)
   Evidence: PMID 10722759, 10880336, 11937514, 8449895
   MetaNetX MNXR103716

26. MAR00763, EC 2.7.8.3
   CDP-choline + ceramide pool -> CMP + H+ + SM pool  (endoplasmic reticulum)
   Evidence: PMID 10856719, 13610834 Closed in the default model.

27. MAR00783, EC 3.1.3.4
   H2O + sphingosine-1-phosphate -> Pi + sphingosine  (extracellular)
   Genes: PLPP1 or PLPP2 or PLPP3
   Evidence: PMID 9705349
   KEGG R06521; MetaNetX MNXR124944 Closed in the default model.

28. MAR08147, EC 2.4.1.-
   glucosylceramide pool + UDP-galactose -> H+ + LacCer pool + UDP  (Golgi apparatus)
   Genes: B3GNT3
   KEGG R03354; MetaNetX MNXR96197 Closed in the default model.

29. MAR08148, EC 2.4.1.228
   LacCer pool + UDP-galactose -> globotriaosylceramide + H+ + UDP  (Golgi apparatus)
   Genes: A4GALT
   KEGG R05960; MetaNetX MNXR95128 Closed in the default model.

30. MAR08149, EC 2.4.1.79
   globotriaosylceramide + UDP-N-acetyl-D-galactosamine -> globoside + H+ + UDP  (Golgi apparatus)
   Genes: B3GALNT1
   KEGG R05962; MetaNetX MNXR96155 Closed in the default model.

31. MAR08150, EC 2.4.1.-
   globoside + UDP-galactose -> galactosylgloboside + H+ + UDP  (Golgi apparatus)
   Genes: B3GALT5
   Rhea 41997, 41996; MetaNetX MNXR96165 Closed in the default model.

32. MAR08151, EC 2.4.1.-
   galactosylgloboside + UDP-N-acetylglucosamine -> glcnac-gal-globoside + H+ + UDP  (Golgi apparatus)
   Genes: B3GNT3
   MetaNetX MNXR96188 Closed in the default model.

33. MAR08152, EC 2.4.1.-
   glcnac-gal-globoside + UDP-galactose -> gal-glcnac-gal-globoside + H+ + UDP  (Golgi apparatus)
   Genes: B3GNT3
   MetaNetX MNXR96190 Closed in the default model.

34. MAR08155, EC 2.4.99.4
   CMP-N-acetylneuraminate + galactosylgloboside -> CMP + H+ + sialyl-galactosylgloboside  (Golgi apparatus)
   Genes: ST3GAL1 or ST3GAL4 or ST3GAL2
   MetaNetX MNXR104389 Closed in the default model.

35. MAR08156, EC 2.4.99.-
   CMP-N-acetylneuraminate + sialyl-galactosylgloboside -> CMP + H+ + sialyl(1,3)-sialyl(2,6)-galactosylgloboside  (Golgi apparatus)
   Genes: ST6GALNAC2
   MetaNetX MNXR104555 Closed in the default model.

36. MAR08159, EC 2.4.99.-
   CMP-N-acetylneuraminate + sialyl-galactosylgloboside -> CMP + H+ + sialyl(2,3)-sialyl(2,6)-galactosylgloboside  (Golgi apparatus)
   Genes: ST6GALNAC2
   MetaNetX MNXR104557 Closed in the default model.

37. MAR08162, EC 2.4.99.8
   CMP-N-acetylneuraminate + sialyl-galactosylgloboside -> CMP + disialylgalactosylgloboside + H+  (Golgi apparatus)
   Genes: ST8SIA1
   MetaNetX MNXR104576 Closed in the default model.

38. MAR08221, EC 2.4.1.69
   galactosylgloboside + GDP-L-fucose -> fucosyl-galactosylgloboside + GDP + H+  (Golgi apparatus)
   Genes: FUT1 or FUT2
   MetaNetX MNXR99723 Closed in the default model.

39. MAR08194, EC 2.4.1.-
   globoside + N-acetylgalactosamine -> beta-GalNAc-globoside + H2O  (Golgi apparatus)
   Genes: B3GNT3
   MetaNetX MNXR96192 Closed in the default model.

40. MAR08198, EC 2.4.1.88
   globoside + UDP-N-acetyl-D-galactosamine -> alpha-GalNAc-globoside + H+ + UDP  (Golgi apparatus)
   Genes: GBGT1
   MetaNetX MNXR100058 Closed in the default model.

41. MAR08249, EC 2.4.1.-
   globotriaosylceramide + UDP-galactose -> galthcrm heparan sulfate + H+ + UDP  (Golgi apparatus)
   Genes: B3GNT3
   MetaNetX MNXR96185 Closed in the default model.

42. MAR08250, EC 2.4.1.-
   galthcrm heparan sulfate + UDP-galactose -> galgalthcrm heparan sulfate + H+ + UDP  (Golgi apparatus)
   Genes: B3GNT3
   MetaNetX MNXR96186 Closed in the default model.

43. MAR08251, EC 2.4.1.-
   galgalthcrm heparan sulfate + UDP-galactose -> galgalgalthcrm heparan sulfate + H+ + UDP  (Golgi apparatus)
   Genes: B3GNT3
   MetaNetX MNXR96187 Closed in the default model.

44. MAR08165, EC 2.4.1.92
   LacCer pool + UDP-N-acetyl-D-galactosamine -> GA2 + H+ + UDP  (Golgi apparatus)
   Genes: B4GALNT1
   KEGG R05938; MetaNetX MNXR99980 Closed in the default model.

45. MAR08166, EC 2.4.1.62
   GA2 + UDP-galactose -> GA1 + H+ + UDP  (Golgi apparatus)
   Genes: B3GALT4
   KEGG R05956; MetaNetX MNXR96157

46. MAR08167, EC 2.4.99.4
   CMP-N-acetylneuraminate + GA1 -> CMP + GM1b + H+  (Golgi apparatus)
   Genes: ST3GAL1 or ST3GAL4 or ST3GAL2
   KEGG R05957; MetaNetX MNXR104543

47. MAR08168, EC 2.4.99.-, 2.4.99.7
   CMP-N-acetylneuraminate + GM1b -> CMP + GD1alpha + H+  (Golgi apparatus)
   Genes: ST6GALNAC5 or ST6GALNAC4 or ST6GALNAC6 or ST6GALNAC3
   MetaNetX MNXR104571 Closed in the default model.

48. MAR08169, EC 2.4.99.-
   CMP-N-acetylneuraminate + GD1alpha -> CMP + GT1aalpha + H+  (Golgi apparatus)
   Genes: ST6GALNAC2
   MetaNetX MNXR104563 Closed in the default model.

49. MAR08170, EC 2.4.99.-
   CMP-N-acetylneuraminate + GT1aalpha -> CMP + GQ1balpha + H+  (Golgi apparatus)
   Genes: ST6GALNAC2
   MetaNetX MNXR104565

50. MAR08171, EC 2.4.99.-
   CMP-N-acetylneuraminate + GM1b -> CMP + GD1c + H+  (Golgi apparatus)
   Genes: ST8SIA5
   Evidence: PMID 9199191
   KEGG R05958; MetaNetX MNXR104586

51. MAR08172, EC 2.4.99.-
   CMP-N-acetylneuraminate + GA2 -> CMP + GM2alpha + H+  (Golgi apparatus)
   Genes: ST6GALNAC2
   MetaNetX MNXR104559 Closed in the default model.

52. MAR08173, EC 2.4.1.-
   GM2alpha + UDP-galactose -> GM1alpha + H+ + UDP  (Golgi apparatus)
   Genes: B3GNT3
   MetaNetX MNXR96193 Closed in the default model.

53. MAR08174, EC 2.4.99.-
   CMP-N-acetylneuraminate + GM1alpha -> CMP + GD1beta + H+  (Golgi apparatus)
   Genes: ST6GALNAC2
   MetaNetX MNXR104561 Closed in the default model.

54. MAR08184, EC 2.4.99.9
   CMP-N-acetylneuraminate + LacCer pool -> CMP + GM3 + H+  (Golgi apparatus)
   Genes: ST3GAL5
   KEGG R05937; MetaNetX MNXR104391 Closed in the default model.

55. MAR08179
   CMP-N-acetylneuraminate + GM3 -> CMP + GD3 + H+  (Golgi apparatus)
   Genes: ST8SIA1
   KEGG R05940; MetaNetX MNXR104578 Closed in the default model.

56. MAR08180, EC 2.4.99.-
   CMP-N-acetylneuraminate + GD3 -> CMP + GT3 + H+  (Golgi apparatus)
   Genes: ST8SIA5
   Evidence: PMID 9199191
   KEGG R05947; MetaNetX MNXR104580

57. MAR08192, EC 2.4.1.92
   GT3 + UDP-N-acetyl-D-galactosamine -> GT2 + H+ + UDP  (Golgi apparatus)
   Genes: B4GALNT1
   KEGG R05952; MetaNetX MNXR99995

58. MAR08187, EC 2.4.1.62
   GT2 + UDP-galactose -> GT1c + H+ + UDP  (Golgi apparatus)
   Genes: B3GALT4
   KEGG R05953; MetaNetX MNXR96163

59. MAR08176, EC 2.4.99.-
   CMP-N-acetylneuraminate + GT1c -> CMP + GQ1c + H+  (Golgi apparatus)
   Genes: ST6GALNAC2
   KEGG R05954; MetaNetX MNXR104567

60. MAR08177, EC 2.4.99.-
   CMP-N-acetylneuraminate + GQ1c -> CMP + GP1c + H+  (Golgi apparatus)
   Genes: ST8SIA5
   Evidence: PMID 1606358
   MetaNetX MNXR104569 Closed in the default model.

61. MAR08183, EC 2.4.99.-
   CMP-N-acetylneuraminate + GQ1c -> CMP + GP1calpha + H+  (Golgi apparatus)
   Genes: ST8SIA5
   MetaNetX MNXR104588

62. MAR08228
   acetyl-CoA + GT3 -> 9-O-acetylated-GT3 + CoA  (Golgi apparatus)
   Genes: SLC33A1
   MetaNetX MNXR99623 Closed in the default model.

63. MAR08191, EC 2.4.1.92
   GD3 + UDP-N-acetyl-D-galactosamine -> GD2 + H+ + UDP  (Golgi apparatus)
   Genes: B4GALNT1
   KEGG R05946; MetaNetX MNXR99985

64. MAR08186, EC 2.4.1.62
   GD2 + UDP-galactose -> GD1b + H+ + UDP  (Golgi apparatus)
   Genes: B3GALT4
   KEGG R05948; MetaNetX MNXR96161

65. MAR08189, EC 2.4.99.4
   CMP-N-acetylneuraminate + GD1b -> CMP + GT1b + H+  (Golgi apparatus)
   Genes: ST3GAL1 or ST3GAL4 or ST3GAL2
   KEGG R05949; MetaNetX MNXR104547

66. MAR08178, EC 2.4.99.-
   CMP-N-acetylneuraminate + GT1b -> CMP + GQ1balpha + H+  (Golgi apparatus)
   Genes: ST6GALNAC6
   KEGG R05951; MetaNetX MNXR104574

67. MAR08181, EC 2.4.99.-
   CMP-N-acetylneuraminate + GT1b -> CMP + GQ1b + H+  (Golgi apparatus)
   Genes: ST8SIA5
   Evidence: PMID 9199191
   KEGG R05950; MetaNetX MNXR104582 Closed in the default model.

68. MAR08226
   acetyl-CoA + GD3 -> 9-O-acetylated-GD3 + CoA  (Golgi apparatus)
   Genes: SLC33A1
   MetaNetX MNXR100038 Closed in the default model.

69. MAR08190, EC 2.4.1.92
   GM3 + UDP-N-acetyl-D-galactosamine -> GM2 + H+ + UDP  (Golgi apparatus)
   Genes: B4GALNT1
   KEGG R05939; MetaNetX MNXR99982 Closed in the default model.

70. MAR08185, EC 2.4.1.62
   GM2 + UDP-galactose -> GM1 + H+ + UDP  (Golgi apparatus)
   Genes: B3GALT4
   KEGG R05941; MetaNetX MNXR96159

71. MAR08188, EC 2.4.99.4
   CMP-N-acetylneuraminate + GM1 -> CMP + GD1a + H+  (Golgi apparatus)
   Genes: ST3GAL1 or ST3GAL4 or ST3GAL2
   KEGG R05942; MetaNetX MNXR104545

72. MAR08175, EC 2.4.99.-
   CMP-N-acetylneuraminate + GD1a -> CMP + GT1aalpha + H+  (Golgi apparatus)
   Genes: ST6GALNAC6
   KEGG R05945; MetaNetX MNXR104573

73. MAR08182, EC 2.4.99.-
   CMP-N-acetylneuraminate + GD1a -> CMP + GT1a + H+  (Golgi apparatus)
   Genes: ST8SIA5
   Evidence: PMID 9199191
   KEGG R05943; MetaNetX MNXR104584 Closed in the default model.

74. MAR08197
   beta-GalNAc-globoside + H+ + UDP -> globoside + UDP-N-acetyl-D-galactosamine  (lysosome)
   MetaNetX MNXR101901 Closed in the default model.

75. MAR08201, EC 3.2.1.49
   alpha-GalNAc-globoside + H+ + UDP -> globoside + UDP-N-acetyl-D-galactosamine  (lysosome)
   Genes: NAGA
   MetaNetX MNXR100055 Closed in the default model.

76. MAR00786, EC 3.2.1.23
   H2O + LacCer pool -> galactose + glucosylceramide pool  (lysosome)
   Genes: LCT and GLB1L and GLB1 and TMPPE
   KEGG R03355; MetaNetX MNXR124161 Closed in the default model.

77. MAR08206, EC 2.8.2.11
   D-galactosyl-N-acylsphingosine + PAPS -> H+ + PAP + sulfatide galactocerebroside  (Golgi apparatus)
   Genes: GAL3ST1
   MetaNetX MNXR99929 Closed in the default model.

78. MAR08209
   H2O + sulfatide galactocerebroside -> D-galactosyl-N-acylsphingosine + H+ + sulfate  (lysosome)
   Genes: ARSA
   MetaNetX MNXR95959 Closed in the default model.

79. MAR08210, EC 3.2.1.46
   D-galactosyl-N-acylsphingosine + H2O -> ceramide pool + galactose  (lysosome)
   Genes: GALC
   KEGG R03617; MetaNetX MNXR99966 Closed in the default model.

80. MAR08211
   ceramide pool + H2O -> sphingosine + fatty acid pool  (lysosome)
   Genes: ASAH1
   KEGG R01494; MetaNetX MNXR96040

81. MAR08212, EC 2.8.2.11
   digalactosylceramide + PAPS -> digalactosylceramidesulfate + H+ + PAP  (Golgi apparatus)
   Genes: GAL3ST1
   KEGG R05105; MetaNetX MNXR99929 Closed in the default model.

82. MAR08217, EC 3.2.1.22
   digalactosylceramide + H2O -> D-galactosyl-N-acylsphingosine + galactose  (lysosome)
   Genes: GLA
   KEGG R04019; MetaNetX MNXR100150 Closed in the default model.

83. MAR08224
   acetyl-CoA + GD3 -> 9-O-acetylated-GD3 + CoA  (cytosol)
   Genes: SLC33A1
   MetaNetX MNXR100038 Closed in the default model.

84. MAR08227
   acetyl-CoA + GT3 -> 9-O-acetylated-GT3 + CoA  (cytosol)
   Genes: SLC33A1
   MetaNetX MNXR100040 Closed in the default model.

85. MAR08233, EC 3.1.3.-
   H2O + sphinganine-1-phosphate -> Pi + sphinganine  (endoplasmic reticulum)
   Genes: SGPP1
   KEGG R06520; MetaNetX MNXR104280 Closed in the default model.

86. MAR08235, EC 3.1.3.-
   H2O + sphingosine-1-phosphate -> Pi + sphingosine  (endoplasmic reticulum)
   Genes: SGPP1
   KEGG R06521; MetaNetX MNXR104282 Closed in the default model.

87. MAR08238, EC 4.1.2.27
   H2O + sphingosine-1-phosphate -> ethanolamine-phosphate + H+ + palmitate  (endoplasmic reticulum)
   Genes: SGPL1
   MetaNetX MNXR104366

88. MAR08248, EC 2.4.1.80
   ceramide pool + UDP-glucose -> glucosylceramide pool + H+ + UDP  (endoplasmic reticulum)
   Genes: UGCG
   KEGG R01497; MetaNetX MNXR105082 Closed in the default model.

89. MAR00765, EC 2.4.1.-
   glucosylceramide pool + UDP-galactose -> H+ + LacCer pool + UDP  (endoplasmic reticulum)
   Genes: GLT8D1 or B4GALT7 or PIGV or PIGB or POMGNT1 or B4GALT1 or UGGT2 or GALNTL5 or GALNT7 or B4GALT2 or A4GNT or B4GALT6 or PIGZ or GLT8D2 or B4GALT4 or GCNT7 or STT3A or UGGT1 or B4GALNT3 or PIGM or OGT or GBGT1 or B3GNT7 or B4GALT5 or B4GALT3 or B3GALT2 or B3GALNT2 or POGLUT1 or STT3B or B4GALNT2 or MGAT5B or B3GNT2 or B3GALT1 or FUT9 or POFUT3 or QTGAL or B3GNT4 or B3GNT5 or B3GNT8 or B3GNT3 or FUT7 or B4GALNT4 or B3GALT5 or B3GLCT or ALG1L1P or FUT4 or POFUT4 or B3GNT6 or GLT6D1 or MGAT4D or B3GNT9 or ALG1L2
   Evidence: PMID 10856719
   KEGG R03354 Closed in the default model.

90. Beta-1, 4 N-Acetylgalactosaminyltransferase, EC 2.4.1.92
   UDP-N-acetyl-D-galactosamine + Galactosyl Glucosyl Ceramide -> GA2 + H+ + UDP  (Golgi apparatus)
   Genes: B4GALNT1
   Evidence: PMID 1601877, 8702839
   MetaNetX MNXR99976

91. Beta-Galactosidase, Lysosomal
   H2O + Ganglioside Gm1 -> galactose + GM2  (lysosome)
   Genes: CTSA or GALNS or GLB1 or GM2A or PSAP or NEU1 Closed in the default model.

92. Hexosaminidase A, Lysosomal
   GM2 + H2O -> GM3 + N-acetylgalactosamine  (lysosome)
   Genes: HEXB and GM2A and HEXA

93. Sialidase, Lysosomal (Neu1)
   GM3 + H2O -> N-acetylneuraminate + Galactosyl Glucosyl Ceramide  (lysosome)
   Genes: CTSA and GALNS and GLB1 and NEU1

94. Beta-Galactosidase, Lysosomal
   H2O + GA1 -> galactose + GA2  (lysosome)
   Genes: CTSA or GALNS or GLB1 or GM2A or PSAP or NEU1

95. Hexosaminidase A;Lysosomal Or Hexosaminidase B;Lysosomal
   H2O + GA2 -> N-acetylgalactosamine + Galactosyl Glucosyl Ceramide  (lysosome)
   Genes: (HEXB and GM2A and HEXA) or (HEXB and GM2A)

96. Beta-Galactosidase, Lysosomal
   H2O + GD1b -> galactose + GD2  (lysosome)
   Genes: GLB1

97. Hexosaminidase A, Lysosomal
   H2O + GD2 -> N-acetylgalactosamine + GD3  (lysosome)
   Genes: HEXB and HEXA

98. Alpha-Galactosidase, Lysosomal
   globotriaosylceramide + H2O -> galactose + Galactosyl Glucosyl Ceramide  (lysosome)
   Genes: GLA and PSAP

99. Sialidase, Cytosol (Neu2)
   GD1a + H2O -> N-acetylneuraminate + Ganglioside Gm1  (cytosol)
   Genes: NEU2 Closed in the default model.

100. Sialidase, Cytosol (Neu2)
   H2O + Ganglioside Gm1 -> GA1 + N-acetylneuraminate  (cytosol)
   Genes: NEU2 Closed in the default model.

101. Sialidase, Cytosol (Neu2)
   GD1b + H2O -> N-acetylneuraminate + Ganglioside Gm1  (cytosol)
   Genes: NEU2 Closed in the default model.

102. Sialidase, Plasma Membrane (Neu3)
   GD1c + H2O -> N-acetylneuraminate + GM1b  (extracellular) Closed in the default model.

103. Sialidase, Plasma Membrane (Neu3)
   H2O + GM1b -> N-acetylneuraminate + GA1  (extracellular)
   Genes: NEU3 Closed in the default model.

104. Sialidase, Plasma Membrane (Neu3)
   H2O + GD1a -> N-acetylneuraminate + Ganglioside Gm1  (extracellular)
   Genes: NEU3 Closed in the default model.

105. Sialidase, Plasma Membrane (Neu3)
   GQ1b + H2O -> N-acetylneuraminate + GT1b  (extracellular)
   Genes: NEU3 Closed in the default model.

106. Sialidase, Plasma Membrane (Neu3)
   H2O + GT1b -> N-acetylneuraminate + GD1b  (extracellular)
   Genes: NEU3 Closed in the default model.

107. Sialidase, Plasma Membrane (Neu3)
   H2O + GD1b -> N-acetylneuraminate + Ganglioside Gm1  (extracellular)
   Genes: NEU3 Closed in the default model.

108. Sialidase, Plasma Membrane (Neu3)
   H2O + GD2 -> GM2 + N-acetylneuraminate  (extracellular)
   Genes: NEU3 Closed in the default model.

109. Hexosaminidase A, Plasma Membrane
   H2O + GM2 -> N-acetylgalactosamine + GM3  (extracellular)
   Genes: HEXB and GM2A and HEXA

110. Sialidase, Plasma Membrane (Neu3)
   H2O + GM3 -> N-acetylneuraminate + Galactosyl Glucosyl Ceramide  (extracellular)
   Genes: NEU3 Closed in the default model.

111. Beta-Galactosidase, Plasma Membrane
   H2O + Galactosyl Glucosyl Ceramide -> galactose + glucosylceramide pool  (extracellular)
   Genes: GLB1 Closed in the default model.

112. MAR00766, EC 3.2.1.23
   galactose + glucosylceramide pool -> H2O + LacCer pool  (extracellular)
   Genes: LCT or GLB1L or GLB1
   Evidence: PMID 12133002, 4475632, 5810070 Closed in the default model.

113. Beta-Glucosidase, Plasma Membrane (Gba2)
   glucosylceramide pool + H2O -> glucose + ceramide pool  (extracellular)
   Genes: GBA2 Closed in the default model.

114. Sphingomyelin Synthase 2
   PC-LD pool + ceramide pool -> SM pool + 1,2-diacylglycerol-LD-PC pool  (extracellular)
   Genes: SGMS2 Closed in the default model.

115. Alpha-N-Acetylneuraminate Alpha-2, 8-Sialyltransferase
   GM3 + CMP-N-acetylneuraminate -> CMP + H+ + GD3  (extracellular)
   Genes: ST8SIA4 Closed in the default model.

116. Sialidase, Plasma Membrane (Neu3)
   H2O + GD3 -> N-acetylneuraminate + GM3  (extracellular)
   Genes: NEU3 Closed in the default model.

117. MAR00735, EC 2.7.8.27
   ceramide pool + PC-LD pool -> SM pool + 1,2-diacylglycerol-LD-PC pool  (Golgi apparatus)
   Genes: SGMS2 or SGMS1
   Evidence: PMID 17449912, 14976195, 14685263, 4339164, 4817756
   KEGG R08969; MetaNetX MNXR124952 Closed in the default model.

118. MAR08242, EC 3.1.4.12
   H2O + SM pool -> ceramide pool + H+ + phosphocholine  (Golgi apparatus)
   Genes: SMPD3
   KEGG R02541; MetaNetX MNXR104449 Closed in the default model.

119. Sphingomyelin Synthase
   ceramide pool + PC-LD pool -> SM pool + 1,2-diacylglycerol-LD-PC pool  (nucleus) Closed in the default model.

120. Neutral Sphingomyelinase
   H2O + SM pool -> H+ + ceramide pool + phosphocholine  (nucleus)
   Genes: SMPD3 Closed in the default model.